A KEGG organism pathway
Organism: Agarivorans sp. Z349TD_7 (Prokaryotes > Bacteria > other Gammaproteobacteria > Agarivorans)
The steps and any description are KEGG's general ones. This genome's genes are matched to them by orthology.
Only part of this genome's gene assignments is listed here.

[Reaction sequence 1 (genes listed for only part of it)]
Step 1: Acetyl-CoA + Oxaloacetate <=> Citrate. Citrate + CoA <=> Acetyl-CoA + H2O + Oxaloacetate (R00351, EC 2.3.3.1). Catalysed by citrate synthase: gltA (ACRRSZ_20610).
Step 2: Citrate <=> Isocitrate. Citrate <=> cis-Aconitate + H2O (R01325, EC 4.2.1.3). Catalysed by aconitate hydratase 2 / 2-methylisocitrate dehydratase: acnB (ACRRSZ_11570). Then: Isocitrate <=> cis-Aconitate + H2O (R01900, EC 4.2.1.3). Catalysed by aconitate hydratase 2 / 2-methylisocitrate dehydratase: acnB. Alternatively: Citrate <=> Isocitrate (R01324, EC 4.2.1.3). Catalysed by aconitate hydratase 2 / 2-methylisocitrate dehydratase: acnB.
Step 3: Isocitrate => 2-Oxoglutarate. Reaction R01899 then R00268 or R00267 or R00709.
Step 4: 2-Oxoglutarate + Enzyme N6-(lipoyl)lysine => [Dihydrolipoyllysine-residue succinyltransferase] S-succinyldihydrolipoyllysine. Reaction R00621 then R03316 or R01700.
Step 5: [Dihydrolipoyllysine-residue succinyltransferase] S-succinyldihydrolipoyllysine <=> Succinyl-CoA + Enzyme N6-(dihydrolipoyl)lysine. Reaction R02570.
Step 6: Enzyme N6-(dihydrolipoyl)lysine <=> Enzyme N6-(lipoyl)lysine. Enzyme N6-(dihydrolipoyl)lysine + NAD+ <=> Enzyme N6-(lipoyl)lysine + NADH + H+ (R07618, EC 1.8.1.4). Catalysed by dihydrolipoyl dehydrogenase: lpdA (ACRRSZ_11560).
Step 7: Succinyl-CoA <=> Succinate. ATP + Succinate + CoA <=> ADP + Orthophosphate + Succinyl-CoA (R00405, EC 6.2.1.5). Catalysed by succinyl-CoA synthetase alpha subunit: sucD (ACRRSZ_20570); succinyl-CoA synthetase beta subunit: sucC (ACRRSZ_20575).
Step 8: Succinate <=> Fumarate. Quinone + Succinate <=> Hydroquinone + Fumarate (R02164, EC 1.3.5.1). Catalysed by succinate dehydrogenase flavoprotein subunit: sdhA (ACRRSZ_20595); succinate dehydrogenase iron-sulfur subunit: ACRRSZ_20590.
Step 9: Fumarate <=> (S)-Malate. Reaction R01082.
Step 10: (S)-Malate <=> Oxaloacetate. (S)-Malate + NAD+ <=> Oxaloacetate + NADH + H+ (R00342, EC 1.1.1.37). Catalysed by malate dehydrogenase: mdh (ACRRSZ_11620).

[Further reactions]
Oxaloacetate => Phosphoenolpyruvate. ATP + Oxaloacetate <=> ADP + Phosphoenolpyruvate + CO2 (R00341, EC 4.1.1.49). Catalysed by phosphoenolpyruvate carboxykinase (ATP): pckA (ACRRSZ_09415).

Name of this pathway: Citrate cycle (TCA cycle) - Agarivorans sp. Z349TD_7
KEGG pathway agaz00020
Class: Metabolism > Carbohydrate metabolism
